Pathway: Nucleotide metabolism - Bacillus velezensis AS43.3
KEGG pathway bamp01232
Organism: Bacillus velezensis AS43.3 (Prokaryotes > Bacteria > Bacilli > Bacillus)
Genes are placed on KEGG's reference pathway by orthology. The organism may not use every step.
Class: Pathway map

Deoxyribonucleotide biosynthesis, ADP/GDP/CDP/UDP => dATP/dGTP/dCTP/dUTP (module M00053, complete in this genome):
1) ADP => dADP. dADP + Thioredoxin disulfide + H2O <=> Thioredoxin + ADP (R02017, EC 1.17.4.1). Catalysed by ribonucleoside-diphosphate reductase alpha chain: B938_08915; ribonucleoside-diphosphate reductase beta chain: nrdF (B938_08920).
2) dADP <=> dATP. ATP + dADP <=> ADP + dATP (R01137, EC 2.7.4.6). Catalysed by nucleoside-diphosphate kinase: ndk (B938_10790).
3) New starting compound: GDP => dGDP. dGDP + Thioredoxin disulfide + H2O <=> GDP + Thioredoxin (R02019, EC 1.17.4.1). Catalysed by ribonucleoside-diphosphate reductase alpha chain: B938_08915; ribonucleoside-diphosphate reductase beta chain: nrdF.
4) dGDP <=> dGTP. ATP + dGDP <=> ADP + dGTP (R01857, EC 2.7.4.6). Catalysed by nucleoside-diphosphate kinase: ndk.
5) New starting compound: CDP => dCDP. dCDP + Thioredoxin disulfide + H2O <=> Thioredoxin + CDP (R02024, EC 1.17.4.1). Catalysed by ribonucleoside-diphosphate reductase alpha chain: B938_08915; ribonucleoside-diphosphate reductase beta chain: nrdF.
6) dCDP <=> dCTP. ATP + dCDP <=> ADP + dCTP (R02326, EC 2.7.4.6). Catalysed by nucleoside-diphosphate kinase: ndk.
7) New starting compound: UDP <=> dUDP. dUDP + Thioredoxin disulfide + H2O <=> Thioredoxin + UDP (R02018, EC 1.17.4.1). Catalysed by ribonucleoside-diphosphate reductase alpha chain: B938_08915; ribonucleoside-diphosphate reductase beta chain: nrdF.
8) dUDP <=> dUTP. ATP + dUDP <=> ADP + dUTP (R02331, EC 2.7.4.6). Catalysed by nucleoside-diphosphate kinase: ndk.

Pyrimidine deoxyribonucleotide biosynthesis, UDP => dTTP (module M00938, complete in this genome):
1) UDP <=> dUDP. Reaction R02018 (B938_08915, nrdF), as in step 7 of module M00053.
2) dUDP <=> dUTP. Reaction R02331 (ndk), as in step 8 of module M00053.
3) dUTP => dUMP. dUTP + H2O <=> dUMP + Diphosphate (R02100, EC 3.6.1.23). Catalysed by dUTP diphosphatase: B938_09110.
4) dUMP => dTMP. dUMP + 5,10-Methylenetetrahydrofolate <=> Dihydrofolate + dTMP (R02101, EC 2.1.1.45). Catalysed by thymidylate synthase: thyA (B938_10320).
5) dTMP => dTDP. ATP + dTMP <=> ADP + dTDP (R02094, EC 2.7.4.9). Catalysed by dTMP kinase: tmk (B938_00150).
6) dTDP <=> dTTP. ATP + dTDP <=> ADP + dTTP (R02093, EC 2.7.4.6). Catalysed by nucleoside-diphosphate kinase: ndk.

Guanine ribonucleotide biosynthesis, IMP => GDP,GTP (module M00050, complete in this genome):
1) IMP => Xanthosine 5'-phosphate. IMP + NAD+ + H2O <=> Xanthosine 5'-phosphate + NADH + H+ (R01130, EC 1.1.1.205). Catalysed by IMP dehydrogenase: B938_00045.
2) Xanthosine 5'-phosphate => GMP. ATP + Xanthosine 5'-phosphate + Ammonia <=> AMP + Diphosphate + GMP (R01230, EC 6.3.5.2). Catalysed by GMP synthase (glutamine-hydrolysing): guaA (B938_03110). Alternatively: ATP + Xanthosine 5'-phosphate + L-Glutamine + H2O <=> AMP + Diphosphate + GMP + L-Glutamate (R01231, EC 6.3.5.2). Catalysed by GMP synthase (glutamine-hydrolysing): guaA.
3) GMP <=> GDP. ATP + GMP <=> ADP + GDP (R00332, EC 2.7.4.8). Catalysed by guanylate kinase: gmk (B938_08055).
4) GDP <=> GTP. ATP + GDP <=> ADP + GTP (R00330, EC 2.7.4.6). Catalysed by nucleoside-diphosphate kinase: ndk.

Pyrimidine ribonucleotide biosynthesis, UMP => UDP/UTP,CDP/CTP (module M00052, complete in this genome):
1) UMP <=> UDP. ATP + UMP <=> ADP + UDP (R00158, EC 2.7.4.22). Catalysed by uridylate kinase: pyrH (B938_08485).
2) UDP <=> UTP. ATP + UDP <=> ADP + UTP (R00156, EC 2.7.4.6). Catalysed by nucleoside-diphosphate kinase: ndk.
3) UTP => CTP. ATP + UTP + Ammonia <=> ADP + Orthophosphate + CTP (R00571, EC 6.3.4.2). Catalysed by CTP synthase: pyrG (B938_17605). Alternatively: ATP + UTP + L-Glutamine + H2O <=> ADP + Orthophosphate + CTP + L-Glutamate (R00573, EC 6.3.4.2). Catalysed by CTP synthase: pyrG.
4) CTP <=> CDP. ATP + CDP <=> ADP + CTP (R00570, EC 2.7.4.6). Catalysed by nucleoside-diphosphate kinase: ndk.

Adenine ribonucleotide biosynthesis, IMP => ADP,ATP (module M00049, complete in this genome):
1) IMP => N6-(1,2-Dicarboxyethyl)-AMP. GTP + IMP + L-Aspartate <=> GDP + Orthophosphate + N6-(1,2-Dicarboxyethyl)-AMP (R01135, EC 6.3.4.4). Catalysed by adenylosuccinate synthase: B938_19185.
2) N6-(1,2-Dicarboxyethyl)-AMP => AMP. N6-(1,2-Dicarboxyethyl)-AMP <=> Fumarate + AMP (R01083, EC 4.3.2.2). Catalysed by adenylosuccinate lyase: B938_03170.
3) AMP <=> ADP. ATP + AMP <=> 2 ADP (R00127, EC 2.7.4.3). Catalysed by adenylate kinase: adk (B938_00700).
4) ADP <=> ATP. ATP + NDP <=> ADP + Nucleoside triphosphate (R00331, EC 2.7.4.6). Catalysed by nucleoside-diphosphate kinase: ndk.

Adenine ribonucleotide degradation, AMP => Urate (module M00958, partly present):
1) AMP => IMP. Reaction R00181. No gene is listed for this step.
2) IMP => Inosine. IMP + H2O <=> Inosine + Orthophosphate (R01126, EC 3.1.3.5). Catalysed by 5'-nucleotidase: B938_04510; 2',3'-cyclic-nucleotide 2'-phosphodiesterase / 3'-nucleotidase / 5'-nucleotidase: B938_03855.
3) From the substrate of step 1: AMP => Adenosine. AMP + H2O <=> Adenosine + Orthophosphate (R00183, EC 3.1.3.5). Catalysed by 5'-nucleotidase: B938_04510; 2',3'-cyclic-nucleotide 2'-phosphodiesterase / 3'-nucleotidase / 5'-nucleotidase: B938_03855.
4) Adenosine => Inosine. Adenosine + H2O <=> Inosine + Ammonia (R01560, EC 3.5.4.4). Catalysed by purine-nucleoside/S-methyl-5'-thioadenosine phosphorylase / adenosine deaminase: B938_07890.
5) Inosine <=> Hypoxanthine. Inosine + Orthophosphate <=> Hypoxanthine + alpha-D-Ribose 1-phosphate (R01863, EC 2.4.2.1). Catalysed by purine-nucleoside phosphorylase: B938_11165; purine-nucleoside phosphorylase: deoD (B938_10065); purine-nucleoside/S-methyl-5'-thioadenosine phosphorylase / adenosine deaminase: B938_07890.
6) Hypoxanthine => Xanthine. Reaction R01768 or R01769. No gene is listed for this step.
7) Xanthine => Urate. Reaction R02103 or R02107. No gene is listed for this step.

Guanine ribonucleotide degradation, GMP => Urate (module M00959, partly present):
1) GMP => Guanosine. GMP + H2O <=> Guanosine + Orthophosphate (R01227, EC 3.1.3.5). Catalysed by 5'-nucleotidase: B938_04510; 2',3'-cyclic-nucleotide 2'-phosphodiesterase / 3'-nucleotidase / 5'-nucleotidase: B938_03855.
2) Guanosine <=> Guanine. Guanosine + Orthophosphate <=> Guanine + alpha-D-Ribose 1-phosphate (R02147, EC 2.4.2.1). Catalysed by purine-nucleoside phosphorylase: B938_11165; purine-nucleoside phosphorylase: deoD; purine-nucleoside/S-methyl-5'-thioadenosine phosphorylase / adenosine deaminase: B938_07890.
3) Guanine => Xanthine. Reaction R01676. No gene is listed for this step.
4) Xanthine => Urate. Reaction R02103 or R02107. No gene is listed for this step.

Further reactions:
Adenine <=> AMP. AMP + Diphosphate <=> Adenine + 5-Phospho-alpha-D-ribose 1-diphosphate (R00190, EC 2.4.2.7). Catalysed by adenine phosphoribosyltransferase: B938_12775.
Adenine => Hypoxanthine. Adenine + H2O <=> Hypoxanthine + Ammonia (R01244, EC 3.5.4.2). Catalysed by adenine deaminase: B938_03225, B938_07425.
Hypoxanthine => IMP. IMP + Diphosphate <=> Hypoxanthine + 5-Phospho-alpha-D-ribose 1-diphosphate (R01132, EC 2.4.2.8). Catalysed by hypoxanthine phosphoribosyltransferase: B938_00355.
GMP => IMP. IMP + Ammonia + NADP+ <=> GMP + NADPH + H+ (R01134, EC 1.7.1.7). Catalysed by GMP reductase: B938_14935.
Deoxyguanosine => dGMP. ATP + Deoxyguanosine <=> ADP + dGMP (R01967, EC 2.7.1.113). Catalysed by deoxyguanosine kinase: B938_00080.
dGMP => Deoxyguanosine. dGMP + H2O <=> Deoxyguanosine + Orthophosphate (R01968, EC 3.1.3.5). Catalysed by 5'-nucleotidase: B938_04510; 2',3'-cyclic-nucleotide 2'-phosphodiesterase / 3'-nucleotidase / 5'-nucleotidase: B938_03855.
Deoxyguanosine <=> Guanine. Deoxyguanosine + Orthophosphate <=> Guanine + 2-Deoxy-D-ribose 1-phosphate (R01969, EC 2.4.2.1). Catalysed by purine-nucleoside phosphorylase: B938_11165; purine-nucleoside phosphorylase: deoD.
Guanine => GMP. GMP + Diphosphate <=> Guanine + 5-Phospho-alpha-D-ribose 1-diphosphate (R01229, EC 2.4.2.22, 2.4.2.8). Catalysed by hypoxanthine phosphoribosyltransferase: B938_00355; xanthine phosphoribosyltransferase: B938_10480.
dGMP <=> dGDP. ATP + dGMP <=> ADP + dGDP (R02090, EC 2.7.4.8). Catalysed by guanylate kinase: gmk.
Uracil => UMP. UMP + Diphosphate <=> Uracil + 5-Phospho-alpha-D-ribose 1-diphosphate (R00966, EC 2.4.2.9). Catalysed by uracil phosphoribosyltransferase: upp (B938_17475); pyrimidine operon attenuation protein / uracil phosphoribosyltransferase: B938_07940.
UMP => Uridine. UMP + H2O <=> Uridine + Orthophosphate (R00963, EC 3.1.3.5). Catalysed by 5'-nucleotidase: B938_04510; 2',3'-cyclic-nucleotide 2'-phosphodiesterase / 3'-nucleotidase / 5'-nucleotidase: B938_03855.
Uridine => UMP. ATP + Uridine <=> ADP + UMP (R00964, EC 2.7.1.48). Catalysed by uridine kinase: B938_12625.
Uridine => UMP. GTP + Uridine <=> GDP + UMP (R00968, EC 2.7.1.48). Catalysed by uridine kinase: B938_12625.
Uridine <=> Uracil. Uridine + Orthophosphate <=> Uracil + alpha-D-Ribose 1-phosphate (R01876, EC 2.4.2.2). Catalysed by pyrimidine-nucleoside phosphorylase: B938_18735.
CMP => Cytidine. CMP + H2O <=> Cytidine + Orthophosphate (R00511, EC 3.1.3.5). Catalysed by 5'-nucleotidase: B938_04510; 2',3'-cyclic-nucleotide 2'-phosphodiesterase / 3'-nucleotidase / 5'-nucleotidase: B938_03855.
Cytidine => CMP. ATP + Cytidine <=> ADP + CMP (R00513, EC 2.7.1.48). Catalysed by uridine kinase: B938_12625.
CMP <=> CDP. ATP + CMP <=> ADP + CDP (R00512, EC 2.7.4.25). Catalysed by CMP/dCMP kinase: cmk (B938_10875).
Cytidine => CMP. GTP + Cytidine <=> GDP + CMP (R00517, EC 2.7.1.48). Catalysed by uridine kinase: B938_12625.
Cytidine => Uridine. Cytidine + H2O <=> Uridine + Ammonia (R01878, EC 3.5.4.5). Catalysed by cytidine deaminase: B938_12190.
Cytidine <=> Cytosine. Cytidine + Orthophosphate <=> Cytosine + alpha-D-Ribose 1-phosphate (R02296, EC 2.4.2.2). Catalysed by pyrimidine-nucleoside phosphorylase: B938_18735.
dCMP => dUMP. dCMP + H2O <=> dUMP + Ammonia (R01663, EC 3.5.4.12). Catalysed by dCMP deaminase: B938_12335.
dUMP => dUDP. ATP + dUMP <=> ADP + dUDP (R02098, EC 2.7.4.9). Catalysed by dTMP kinase: tmk.
dUMP => Deoxyuridine. dUMP + H2O <=> Deoxyuridine + Orthophosphate (R02102, EC 3.1.3.5). Catalysed by 5'-nucleotidase: B938_04510; 2',3'-cyclic-nucleotide 2'-phosphodiesterase / 3'-nucleotidase / 5'-nucleotidase: B938_03855.
Deoxyuridine => dUMP. ATP + Deoxyuridine <=> ADP + dUMP (R02099, EC 2.7.1.21). Catalysed by thymidine kinase: B938_17555.
dCMP => Deoxycytidine. dCMP + H2O <=> Deoxycytidine + Orthophosphate (R01664, EC 3.1.3.5). Catalysed by 5'-nucleotidase: B938_04510; 2',3'-cyclic-nucleotide 2'-phosphodiesterase / 3'-nucleotidase / 5'-nucleotidase: B938_03855.
Deoxycytidine => dCMP. ATP + Deoxycytidine <=> ADP + dCMP (R01666, EC 2.7.1.74). Catalysed by deoxyadenosine/deoxycytidine kinase: B938_00075.
dCMP <=> dCDP. ATP + dCMP <=> ADP + dCDP (R01665, EC 2.7.4.25). Catalysed by CMP/dCMP kinase: cmk.
Deoxycytidine => Deoxyuridine. Deoxycytidine + H2O <=> Deoxyuridine + Ammonia (R02485, EC 3.5.4.5). Catalysed by cytidine deaminase: B938_12190.
dTMP => Thymidine. dTMP + H2O <=> Thymidine + Orthophosphate (R01569, EC 3.1.3.5). Catalysed by 5'-nucleotidase: B938_04510; 2',3'-cyclic-nucleotide 2'-phosphodiesterase / 3'-nucleotidase / 5'-nucleotidase: B938_03855.
Thymidine => dTMP. ATP + Thymidine <=> ADP + dTMP (R01567, EC 2.7.1.21). Catalysed by thymidine kinase: B938_17555.
Thymidine <=> Thymine. Thymidine + Orthophosphate <=> Thymine + 2-Deoxy-D-ribose 1-phosphate (R01570, EC 2.4.2.2). Catalysed by pyrimidine-nucleoside phosphorylase: B938_18735.
dTTP => dTMP. dTTP + H2O <=> dTMP + Diphosphate (R11323, EC 3.6.1.-). Catalysed by nucleoside triphosphate pyrophosphatase: B938_12975.
Adenosine <=> Adenine. Adenosine + Orthophosphate <=> Adenine + alpha-D-Ribose 1-phosphate (R01561, EC 2.4.2.1). Catalysed by purine-nucleoside phosphorylase: B938_11165; purine-nucleoside phosphorylase: deoD; purine-nucleoside/S-methyl-5'-thioadenosine phosphorylase / adenosine deaminase: B938_07890.
Xanthine => Xanthosine 5'-phosphate. Xanthosine 5'-phosphate + Diphosphate <=> Xanthine + 5-Phospho-alpha-D-ribose 1-diphosphate (R02142, EC 2.4.2.22, 2.4.2.8). Catalysed by hypoxanthine phosphoribosyltransferase: B938_00355; xanthine phosphoribosyltransferase: B938_10480.
Xanthosine 5'-phosphate => Xanthosine. Xanthosine 5'-phosphate + H2O <=> Xanthosine + Orthophosphate (R02719, EC 3.1.3.5). Catalysed by 5'-nucleotidase: B938_04510; 2',3'-cyclic-nucleotide 2'-phosphodiesterase / 3'-nucleotidase / 5'-nucleotidase: B938_03855.
Xanthosine <=> Xanthine. Xanthosine + Orthophosphate <=> Xanthine + alpha-D-Ribose 1-phosphate (R02297, EC 2.4.2.1). Catalysed by purine-nucleoside phosphorylase: B938_11165; purine-nucleoside phosphorylase: deoD.
UTP => UMP. UTP + H2O <=> UMP + Diphosphate (R00662, EC 3.6.1.-). Catalysed by nucleoside triphosphate pyrophosphatase: B938_12975.
CTP => CMP. CTP + H2O <=> CMP + Diphosphate (R00515, EC 3.6.1.-). Catalysed by nucleoside triphosphate pyrophosphatase: B938_12975.
XTP => Xanthosine 5'-phosphate. XTP + H2O <=> Xanthosine 5'-phosphate + Diphosphate (R02720, EC 3.6.1.66). Catalysed by XTP/dITP diphosphohydrolase: B938_13135.
dIDP <=> dITP. ATP + dIDP <=> ADP + dITP (R03530, EC 2.7.4.6). Catalysed by nucleoside-diphosphate kinase: ndk.
dITP => 2'-Deoxyinosine 5'-phosphate. dITP + H2O <=> 2'-Deoxyinosine 5'-phosphate + Diphosphate (R03531, EC 3.6.1.66). Catalysed by XTP/dITP diphosphohydrolase: B938_13135.
2'-Deoxyinosine 5'-phosphate => Deoxyinosine. 2'-Deoxyinosine 5'-phosphate + H2O <=> Deoxyinosine + Orthophosphate (R12958, EC 3.1.3.5). Catalysed by 5'-nucleotidase: B938_04510; 2',3'-cyclic-nucleotide 2'-phosphodiesterase / 3'-nucleotidase / 5'-nucleotidase: B938_03855.
Deoxyinosine <=> Hypoxanthine. Deoxyinosine + Orthophosphate <=> Hypoxanthine + 2-Deoxy-D-ribose 1-phosphate (R02748, EC 2.4.2.1). Catalysed by purine-nucleoside phosphorylase: B938_11165; purine-nucleoside phosphorylase: deoD.
IDP <=> ITP. ATP + IDP <=> ADP + ITP (R00722, EC 2.7.4.6). Catalysed by nucleoside-diphosphate kinase: ndk.
dAMP <=> dADP. ATP + dAMP <=> ADP + dADP (R01547, EC 2.7.4.3). Catalysed by adenylate kinase: adk.
dAMP => Deoxyadenosine. dAMP + H2O <=> Deoxyadenosine + Orthophosphate (R02088, EC 3.1.3.5). Catalysed by 5'-nucleotidase: B938_04510; 2',3'-cyclic-nucleotide 2'-phosphodiesterase / 3'-nucleotidase / 5'-nucleotidase: B938_03855.
Deoxyadenosine => dAMP. ATP + Deoxyadenosine <=> ADP + dAMP (R02089, EC 2.7.1.76). Catalysed by deoxyadenosine/deoxycytidine kinase: B938_00075.
Deoxyadenosine <=> Adenine. Deoxyadenosine + Orthophosphate <=> Adenine + 2-Deoxy-D-ribose 1-phosphate (R02557, EC 2.4.2.1). Catalysed by purine-nucleoside phosphorylase: B938_11165; purine-nucleoside phosphorylase: deoD.

Modules complete in this genome:
Adenine ribonucleotide biosynthesis, IMP => ADP,ATP (M00049)
Guanine ribonucleotide biosynthesis, IMP => GDP,GTP (M00050)
Pyrimidine ribonucleotide biosynthesis, UMP => UDP/UTP,CDP/CTP (M00052)
Deoxyribonucleotide biosynthesis, ADP/GDP/CDP/UDP => dATP/dGTP/dCTP/dUTP (M00053)
Pyrimidine deoxyribonucleotide biosynthesis, UDP => dTTP (M00938)
